# De Novo Triacylglycerol Biosynthesis TG(24:0/24:0/18:3(9Z,12Z,15Z)) (SMP0170030)

Organism: Rattus norvegicus
Category: Metabolite Pathway / Metabolic
Propagated by homology from SMP0020213

## Description
A triglyceride (TG, triacylglycerol, TAG, or triacylglyceride) is an ester derived from glycerol and three fatty acids. Triglycerides are the main constituents of body fat in humans and other animals, as well as vegetable fat. They are also present in the blood to enable the bidirectional transference of adipose fat and blood glucose from the liver, and are a major component of human skin oils. (Wikipedia) De novo biosynthesis of triglycerides is also known as the phosphatidic acid pathway, and it is mainly associated with the liver and adipose tissue. All membrane-localized enzymes are coloured dark green in the image. First, dihydroxyacetone phosphate (or glycerone phosphate) from glycolysis is used by the cytosolic enzyme glycerol-3-phosphate dehydrogenase [NAD(+)] to synthesize sn-glycerol 3-phosphate. Second, the mitochondrial outer membrane enzyme glycerol-3-phosphate acyltransferase esterifies an acyl-group to the sn-1 position of sn-glycerol 3-phosphate to form 1-acyl-sn-glycerol 3-phosphate (lysophosphatidic acid or LPA). The next three steps are localized to the endoplasmic reticulum membrane. The enzyme 1-acyl-sn-glycerol-3-phosphate acyltransferase converts LPA into phosphatidic acid (1,2-diacyl-sn-glycerol 3-phosphate) by esterifying an acyl-group to the sn-2 position of the glycerol backbone. Next, magnesium-dependent phosphatidate phosphatase catalyzes the conversion of phosphatidic acid into diacylglycerol. Last, the enzyme diacylglycerol O-acyltransferase synthesizes triacylglycerol from diacylglycerol and a fatty acyl-CoA.

## Reactions among these elements
1. Dihydroxyacetone phosphate + NADH => Glycerol 3-phosphate + NAD; catalyst: Glycerol-3-phosphate dehydrogenase [NAD(+)], cytoplasmic
2. Tetracosanoyl-CoA   + Glycerol 3-phosphate => Coenzyme A + LysoPA(24:0/0:0); catalyst: Glycerol-3-phosphate acyltransferase (Gpat2)
3. LysoPA(24:0/0:0) + Tetracosanoyl-CoA   => Coenzyme A + PA(24:0/24:0); catalyst: 1-Acyl-sn-glycerol-3-phosphate acyltransferase
4. PA(24:0/24:0) + Water => DG(24:0/24:0/0:0) + Phosphate; catalyst: Phosphatidate phosphatase
5. DG(24:0/24:0/0:0) + α-Linolenoyl-CoA => TG(24:0/24:0/18:3(9Z,12Z,15Z)) + Coenzyme A; catalyst: Diacylglycerol O-acyltransferase

## Proteins
Glycerol-3-phosphate dehydrogenase [NAD(+)], cytoplasmic (Gpd1, Q5I0F4)

## Metabolites
Coenzyme A; DG(24:0/24:0/0:0); Dihydroxyacetone phosphate; Glycerol 3-phosphate; Hydrogen Ion; LysoPA(24:0/0:0); NAD; NADH; PA(24:0/24:0); Phosphate; Tetracosanoyl-CoA  ; TG(24:0/24:0/18:3(9Z,12Z,15Z)); Water; α-Linolenoyl-CoA

## References
PMID 15057822, PMID 22673903